A KEGG organism pathway
Organism: Methylobacterium radiodurans (Prokaryotes > Bacteria > Alphaproteobacteria > Methylobacterium) (part 2 of 3)
Derived from the reference map by orthology, which does not show that the pathway is active here.

## Reaction sequence 17
6. Shikimate 3-phosphate <=> 5-O-(1-Carboxyvinyl)-3-phosphoshikimate. Phosphoenolpyruvate + Shikimate 3-phosphate <=> Orthophosphate + 5-O-(1-Carboxyvinyl)-3-phosphoshikimate (R03460, EC 2.5.1.19). Catalysed by 3-phosphoshikimate 1-carboxyvinyltransferase: aroA (DK427_15970).
7. 5-O-(1-Carboxyvinyl)-3-phosphoshikimate <=> Chorismate. 5-O-(1-Carboxyvinyl)-3-phosphoshikimate <=> Chorismate + Orthophosphate (R01714, EC 4.2.3.5). Catalysed by chorismate synthase: DK427_14335.

## Reaction sequence 18 (genes listed for only part of it)
1. Acetyl-CoA + Oxaloacetate <=> Citrate. Citrate + CoA <=> Acetyl-CoA + H2O + Oxaloacetate (R00351, EC 2.3.3.1). Catalysed by citrate synthase: gltA (DK427_05615).
2. Citrate <=> cis-Aconitate. Citrate <=> cis-Aconitate + H2O (R01325, EC 4.2.1.3). Catalysed by aconitate hydratase: acnA (DK427_18525).
3. cis-Aconitate <=> Isocitrate. Isocitrate <=> cis-Aconitate + H2O (R01900, EC 4.2.1.3). Catalysed by aconitate hydratase: acnA.
4. Isocitrate <=> Glyoxylate. Reaction R00479. No gene is listed for this step.
5. Acetyl-CoA + Glyoxylate <=> (S)-Malate. (S)-Malate + CoA <=> Acetyl-CoA + H2O + Glyoxylate (R00472, EC 2.3.3.9). Catalysed by malate synthase: DK427_01380, DK427_04435.
6. (S)-Malate <=> Oxaloacetate. (S)-Malate + NAD+ <=> Oxaloacetate + NADH + H+ (R00342, EC 1.1.1.37). Catalysed by malate dehydrogenase: mdh (DK427_01930).

## Reaction sequence 19 (genes listed for only part of it)
1. Chorismate <=> 4-Hydroxybenzoate. Reaction R01302. No gene is listed for this step.
2. 4-Hydroxybenzoate + all-trans-Polyprenyl diphosphate <=> 4-Hydroxy-3-polyprenylbenzoate. all-trans-Polyprenyl diphosphate + 4-Hydroxybenzoate <=> 4-Hydroxy-3-polyprenylbenzoate + Diphosphate (R05000, EC 2.5.1.39). Catalysed by 4-hydroxybenzoate polyprenyltransferase: DK427_07230.
3. 4-Hydroxy-3-polyprenylbenzoate <=> 2-Polyprenylphenol. Reaction R04985. No gene is listed for this step.
4. 2-Polyprenylphenol <=> 2-Polyprenyl-6-hydroxyphenol. Reaction R08768. No gene is listed for this step.
5. 2-Polyprenyl-6-hydroxyphenol <=> 2-Polyprenyl-6-methoxyphenol. 2-Polyprenyl-6-hydroxyphenol + S-Adenosyl-L-methionine <=> 2-Polyprenyl-6-methoxyphenol + S-Adenosyl-L-homocysteine (R08769, EC 2.1.1.222). Catalysed by 2-polyprenyl-6-hydroxyphenyl methylase / 3-demethylubiquinone-9 3-methyltransferase: DK427_06210.
6. 2-Polyprenyl-6-methoxyphenol <=> 2-Methoxy-6-all-trans-polyprenyl-1,4-benzoquinol. 2-Polyprenyl-6-methoxyphenol + Oxygen <=> 2-Methoxy-6-all-trans-polyprenyl-1,4-benzoquinol + H2O (R12658, EC 1.14.13.-). Catalysed by 2-octaprenyl-6-methoxyphenol hydroxylase: DK427_12645, DK427_17760.
7. 2-Methoxy-6-all-trans-polyprenyl-1,4-benzoquinol <=> 5-Methoxy-2-methyl-3-(all-trans-polyprenyl)benzene-1,4-diol. S-Adenosyl-L-methionine + 2-Methoxy-6-all-trans-polyprenyl-1,4-benzoquinol <=> S-Adenosyl-L-homocysteine + 5-Methoxy-2-methyl-3-(all-trans-polyprenyl)benzene-1,4-diol (R09737, EC 2.1.1.201). Catalysed by demethylmenaquinone methyltransferase / 2-methoxy-6-polyprenyl-1,4-benzoquinol methylase: DK427_24545.
8. 5-Methoxy-2-methyl-3-(all-trans-polyprenyl)benzene-1,4-diol <=> 3-Demethylubiquinol. Reaction R12067. No gene is listed for this step.
9. 3-Demethylubiquinol <=> Ubiquinol. S-Adenosyl-L-methionine + 3-Demethylubiquinol <=> S-Adenosyl-L-homocysteine + Ubiquinol (R12657, EC 2.1.1.64). Catalysed by 2-polyprenyl-6-hydroxyphenyl methylase / 3-demethylubiquinone-9 3-methyltransferase: DK427_06210.

## Reaction sequence 20 (genes listed for only part of it)
1. Ammonia <=> L-Glutamine. ATP + L-Glutamate + Ammonia <=> ADP + Orthophosphate + L-Glutamine (R00253, EC 6.3.1.2). Catalysed by glutamine synthetase: glnA (DK427_03195), DK427_17165.
2. L-Glutamine <=> Carbamoyl phosphate. 2 ATP + L-Glutamine + HCO3- + H2O <=> 2 ADP + Orthophosphate + L-Glutamate + Carbamoyl phosphate (R00575, EC 6.3.5.5). Catalysed by carbamoyl-phosphate synthase large subunit: DK427_10270; carbamoyl-phosphate synthase small subunit: DK427_10465.
3. Carbamoyl phosphate <=> L-Citrulline. Carbamoyl phosphate + L-Ornithine <=> Orthophosphate + L-Citrulline (R01398, EC 2.1.3.3). Catalysed by ornithine carbamoyltransferase: argF (DK427_13240).
4. L-Citrulline <=> N-(L-Arginino)succinate. ATP + L-Citrulline + L-Aspartate <=> AMP + Diphosphate + N-(L-Arginino)succinate (R01954, EC 6.3.4.5). Catalysed by argininosuccinate synthase: DK427_21755.
5. N-(L-Arginino)succinate <=> L-Arginine. N-(L-Arginino)succinate <=> Fumarate + L-Arginine (R01086, EC 4.3.2.1). Catalysed by argininosuccinate lyase: argH (DK427_08235).
6. L-Arginine <=> CO2 + Ammonia. Reaction R13308. No gene is listed for this step.

## Reaction sequence 21 (genes listed for only part of it)
1. D-Glucose 1-phosphate <=> ADP-glucose. Reaction R00948. No gene is listed for this step.
2. ADP-glucose <=> Amylose. ADP-glucose + Amylose <=> ADP + Amylose (R02421, EC 2.4.1.21). Catalysed by starch synthase: DK427_25315.
3. Amylose <=> Starch (R02110, EC 2.4.1.18). Catalysed by 1,4-alpha-glucan branching enzyme: DK427_25320.
4. Starch <=> Maltodextrin. Starch + n H2O <=> (n+1) Maltodextrin (R11261, EC 3.2.1.68). Catalysed by isoamylase: glgX (DK427_07650), glgX (DK427_25345).
5. Maltodextrin <=> 1-alpha-D-[(1->4)-alpha-D-Glucosyl](n-1)-alpha-D-glucopyranoside. Reaction R01824. No gene is listed for this step.
6. 1-alpha-D-[(1->4)-alpha-D-Glucosyl](n-1)-alpha-D-glucopyranoside <=> alpha,alpha-Trehalose. 1-alpha-D-[(1->4)-alpha-D-Glucosyl](n-1)-alpha-D-glucopyranoside + H2O <=> alpha,alpha-Trehalose + Maltodextrin (R11256, EC 3.2.1.141). Catalysed by maltooligosyltrehalose trehalohydrolase: treZ (DK427_25340).

## Reaction sequence 22
1. Dimethylallyl diphosphate + Isopentenyl diphosphate <=> Geranyl diphosphate. Dimethylallyl diphosphate + Isopentenyl diphosphate <=> Diphosphate + Geranyl diphosphate (R01658, EC 2.5.1.1). Catalysed by farnesyl diphosphate synthase: DK427_21775; geranylgeranyl diphosphate synthase, type II: DK427_17910.
2. Geranyl diphosphate + Isopentenyl diphosphate <=> trans,trans-Farnesyl diphosphate. Geranyl diphosphate + Isopentenyl diphosphate <=> Diphosphate + trans,trans-Farnesyl diphosphate (R02003, EC 2.5.1.10). Catalysed by farnesyl diphosphate synthase: DK427_21775; geranylgeranyl diphosphate synthase, type II: DK427_17910.
3. trans,trans-Farnesyl diphosphate + Isopentenyl diphosphate <=> Geranylgeranyl diphosphate. trans,trans-Farnesyl diphosphate + Isopentenyl diphosphate <=> Diphosphate + Geranylgeranyl diphosphate (R02061, EC 2.5.1.29). Catalysed by geranylgeranyl diphosphate synthase, type II: DK427_17910.

## Further reactions
* Acetyl-CoA <=> Acetoacetyl-CoA. 2 Acetyl-CoA <=> CoA + Acetoacetyl-CoA (R00238, EC 2.3.1.9). Catalysed by acetyl-CoA C-acetyltransferase: DK427_02330, DK427_05735, DK427_11265, DK427_13055.
* (5S,6S)-6-Amino-5-hydroxycyclohexa-1,3-diene-1-carboxylate <=> (1R,6S)-6-Amino-5-oxocyclohex-2-ene-1-carboxylate (R09707, EC 5.3.3.17). Catalysed by trans-2,3-dihydro-3-hydroxyanthranilate isomerase: DK427_10830.
* Demethylmenaquinol <=> Menaquinol. Demethylmenaquinol + S-Adenosyl-L-methionine <=> Menaquinol + S-Adenosyl-L-homocysteine (R09736, EC 2.1.1.163). Catalysed by demethylmenaquinone methyltransferase / 2-methoxy-6-polyprenyl-1,4-benzoquinol methylase: DK427_24545.
* D-Fructose 6-phosphate <=> D-Mannose 6-phosphate. D-Mannose 6-phosphate <=> D-Fructose 6-phosphate (R00772, EC 5.3.1.8). Catalysed by mannose-1-phosphate guanylyltransferase / mannose-6-phosphate isomerase: DK427_13130, DK427_22815.
* D-Mannose 1-phosphate <=> GDP-mannose. GTP + D-Mannose 1-phosphate <=> Diphosphate + GDP-mannose (R00885, EC 2.7.7.13). Catalysed by mannose-1-phosphate guanylyltransferase / mannose-6-phosphate isomerase: DK427_13130, DK427_22815.
* GDP-mannose <=> GDP-L-galactose (R00889, EC 5.1.3.18). Catalysed by GDP-D-mannose 3', 5'-epimerase: DK427_22800.
* Glycine <=> 5-Aminolevulinate. Succinyl-CoA + Glycine <=> 5-Aminolevulinate + CoA + CO2 (R00830, EC 2.3.1.37). Catalysed by 5-aminolevulinate synthase: hemA (DK427_03695), hemA (DK427_05500), hemA (DK427_17960), hemA (DK427_20350).
* Anthranilate <=> Anthraniloyl-CoA. ATP + Anthranilate + CoA <=> AMP + Diphosphate + Anthraniloyl-CoA (R00982, EC 6.2.1.32). Catalysed by 2-aminobenzoate-CoA ligase: DK427_23565.
* Anthraniloyl-CoA <=> 2-Methylquinolin-4-ol. Anthraniloyl-CoA + 2 Malonyl-CoA <=> 2-Methylquinolin-4-ol + 3 CO2 + 3 CoA (R12049, EC 2.3.1.-). Catalysed by acyl carrier protein: DK427_10775.
* Indoleglycerol phosphate <=> Indole. Indoleglycerol phosphate <=> Indole + D-Glyceraldehyde 3-phosphate (R02340, EC 4.2.1.20). Catalysed by tryptophan synthase alpha chain: DK427_06265; tryptophan synthase beta chain: trpB.
* L-Methionine <=> S-Adenosyl-L-methionine. Orthophosphate + Diphosphate + S-Adenosyl-L-methionine <=> ATP + L-Methionine + H2O (R00177, EC 2.5.1.6). Catalysed by S-adenosylmethionine synthetase: DK427_06415.
* gamma-Carotene <=> 1'-Hydroxy-gamma-carotene. gamma-Carotene + H2O <=> 1'-Hydroxy-gamma-carotene (R07516, EC 4.2.1.131). Catalysed by carotenoid 1,2-hydratase: DK427_17920.
* 1'-Hydroxy-1',2'-dihydro-beta,psi-caroten-4'-one <=> Thiothece-474. 1'-Hydroxy-1',2'-dihydro-beta,psi-caroten-4'-one + S-Adenosyl-L-methionine <=> Thiothece-474 + S-Adenosyl-L-homocysteine (R12753, EC 2.1.1.210). Catalysed by demethylspheroidene O-methyltransferase: DK427_17905.
* N6-Hydroxy-L-lysine <=> N6-Acetyl-N6-hydroxy-L-lysine. Acetyl-CoA + N6-Hydroxy-L-lysine <=> CoA + N6-Acetyl-N6-hydroxy-L-lysine (R03168, EC 2.3.1.102). Catalysed by acetyl CoA:N6-hydroxylysine acetyl transferase: DK427_22180.
* Prephenate <=> Phenylpyruvate. Prephenate <=> Phenylpyruvate + H2O + CO2 (R01373, EC 4.2.1.51). Catalysed by prephenate dehydratase: DK427_14825.
* Phenylpyruvate <=> L-Phenylalanine. L-Phenylalanine + 2-Oxoglutarate <=> Phenylpyruvate + L-Glutamate (R00694, EC 2.6.1.1, 2.6.1.9). Catalysed by aspartate aminotransferase: DK427_11590, DK427_11635; histidinol-phosphate aminotransferase: DK427_06835.
* L-Arogenate <=> L-Tyrosine. L-Arogenate + NAD+ <=> L-Tyrosine + CO2 + NADH + H+ (R00732, EC 1.3.1.43). Catalysed by cyclohexadieny/prephenate dehydrogenase: DK427_06840.
* L-Arogenate <=> L-Phenylalanine. L-Arogenate <=> L-Phenylalanine + H2O + CO2 (R00691, EC 4.2.1.51). Catalysed by prephenate dehydratase: DK427_14825.
* L-Glutamate + L-Cysteine => gamma-L-Glutamyl-L-cysteine. ATP + L-Glutamate + L-Cysteine <=> ADP + Orthophosphate + gamma-L-Glutamyl-L-cysteine (R00894, EC 6.3.2.2). Catalysed by glutamate---cysteine ligase: DK427_07215.
* L-Histidine => Hercynine. L-Histidine + 3 S-Adenosyl-L-methionine + H+ <=> Hercynine + 3 S-Adenosyl-L-homocysteine (R01169, EC 2.1.1.44). Catalysed by L-histidine Nalpha-methyltransferase: egtD (DK427_14520), DK427_17110.
* trans,trans-Farnesyl diphosphate <=> di-trans,poly-cis-Undecaprenyl diphosphate. trans,trans-Farnesyl diphosphate + 8 Isopentenyl diphosphate <=> di-trans,poly-cis-Undecaprenyl diphosphate + 8 Diphosphate (R06447, EC 2.5.1.31). Catalysed by undecaprenyl diphosphate synthase: uppS (DK427_25500).
* trans,trans-Farnesyl diphosphate <=> all-trans-Octaprenyl diphosphate. trans,trans-Farnesyl diphosphate + 5 Isopentenyl diphosphate <=> all-trans-Octaprenyl diphosphate + 5 Diphosphate (R09248, EC 2.5.1.90). Catalysed by octaprenyl-diphosphate synthase: DK427_00895.
* Acyl-carrier protein + Malonyl-CoA <=> Malonyl-[acyl-carrier protein]. Malonyl-CoA + Acyl-carrier protein <=> CoA + Malonyl-[acyl-carrier protein] (R01626, EC 2.3.1.39). Catalysed by [acyl-carrier-protein] S-malonyltransferase: DK427_09425, fabD (DK427_10785).
* Acetyl-CoA <=> Malonyl-CoA. ATP + Acetyl-CoA + HCO3- <=> ADP + Orthophosphate + Malonyl-CoA (R00742, EC 6.4.1.2). Catalysed by acetyl-CoA carboxylase, biotin carboxylase subunit: accC (DK427_02565); acetyl-CoA carboxylase carboxyl transferase subunit alpha: DK427_11475; acetyl-CoA carboxylase carboxyl transferase subunit beta: DK427_06260; acetyl-CoA carboxylase biotin carboxyl carrier protein: accB (DK427_02570).
* Acetate <=> Acetyl-CoA. ATP + Acetate + CoA <=> AMP + Diphosphate + Acetyl-CoA (R00235, EC 6.2.1.1). Catalysed by acetyl-CoA synthetase: DK427_00845, acs (DK427_14770).
* Acetaldehyde <=> Acetate. Acetaldehyde + NADP+ + H2O <=> Acetate + NADPH + H+ (R00711, EC 1.2.1.-). Catalysed by aldehyde dehydrogenase: DK427_01295.
* Malonyl-CoA <=> Dodecanoyl-[acyl-carrier protein]. Malonyl-CoA + Acetyl-CoA <=> Dodecanoyl-[acyl-carrier protein] (R11671). Catalysed by 3-oxoacyl-[acyl-carrier protein] reductase: DK427_00310, fabG (DK427_10780), DK427_13180, DK427_18675; enoyl-[acyl-carrier protein] reductase I: DK427_07715, DK427_25070; [acyl-carrier-protein] S-malonyltransferase: DK427_09425, fabD.
* 4-Hydroxybenzoyl-CoA <=> 4-Hydroxybenzoate. 4-Hydroxybenzoyl-CoA + H2O <=> 4-Hydroxybenzoate + CoA (R01301, EC 3.1.2.23). Catalysed by 4-hydroxybenzoyl-CoA thioesterase: DK427_23560.
* L-Aspartate <=> Oxaloacetate. L-Aspartate + 2-Oxoglutarate <=> Oxaloacetate + L-Glutamate (R00355, EC 2.6.1.1). Catalysed by aspartate aminotransferase: DK427_11590, DK427_11635.
* Oxaloacetate <=> Phosphoenolpyruvate. ATP + Oxaloacetate <=> ADP + Phosphoenolpyruvate + CO2 (R00341, EC 4.1.1.49). Catalysed by phosphoenolpyruvate carboxykinase (ATP): DK427_16305.
* Pyruvate <=> Phosphoenolpyruvate. ATP + Pyruvate <=> ADP + Phosphoenolpyruvate (R00200, EC 2.7.1.40). Catalysed by pyruvate kinase: pyk (DK427_04355), pyk (DK427_08975), pyk (DK427_24575).
* Pyruvate <=> Acetyl-CoA. Pyruvate + CoA + NAD+ <=> Acetyl-CoA + CO2 + NADH + H+ (R00209, EC 1.2.1.104). Catalysed by pyruvate dehydrogenase E1 component subunit alpha: pdhA (DK427_12385); pyruvate dehydrogenase E1 component subunit beta: DK427_12390; pyruvate dehydrogenase E1 component: aceE (DK427_04350), DK427_19250; dihydrolipoyl dehydrogenase: DK427_01965, lpdA, DK427_12520; pyruvate dehydrogenase E2 component (dihydrolipoyllysine-residue acetyltransferase): aceF (DK427_04345), DK427_12405.
* Sinapyl alcohol <=> Syringyl lignin (R03919, EC 1.11.1.21). Catalysed by catalase-peroxidase: katG (DK427_02390).
* Dopamine <=> 3,4-Dihydroxyphenylacetaldehyde. Dopamine + H2O + Oxygen <=> 3,4-Dihydroxyphenylacetaldehyde + Ammonia + Hydrogen peroxide (R04300, EC 1.4.3.4). Catalysed by monoamine oxidase: DK427_05515.
* L-Tyrosine <=> 3-(4-Hydroxyphenyl)pyruvate. L-Tyrosine + 2-Oxoglutarate <=> 3-(4-Hydroxyphenyl)pyruvate + L-Glutamate (R00734, EC 2.6.1.1, 2.6.1.9). Catalysed by aspartate aminotransferase: DK427_11590, DK427_11635; histidinol-phosphate aminotransferase: DK427_06835.
* Coniferyl alcohol <=> Guaiacyl lignin (R02596, EC 1.11.1.21). Catalysed by catalase-peroxidase: katG.
* 4-Coumaryl alcohol <=> p-Hydroxyphenyl lignin (R04007, EC 1.11.1.21). Catalysed by catalase-peroxidase: katG.
* Geranylgeranyl diphosphate <=> Phytyl diphosphate. Geranylgeranyl diphosphate + 3 H+ + 3 NADPH <=> Phytyl diphosphate + 3 NADP+ (R02063, EC 1.3.1.83). Catalysed by geranylgeranyl diphosphate/geranylgeranyl-bacteriochlorophyllide a reductase: DK427_18055.
* all-trans-Neurosporene <=> Chloroxanthin. all-trans-Neurosporene + H2O <=> Chloroxanthin (R07532, EC 4.2.1.131). Catalysed by carotenoid 1,2-hydratase: DK427_17920.
* Chloroxanthin <=> 3,4-Dihydrospheroidene. Chloroxanthin + S-Adenosyl-L-methionine <=> 3,4-Dihydrospheroidene + S-Adenosyl-L-homocysteine (R07533, EC 2.1.1.210). Catalysed by demethylspheroidene O-methyltransferase: DK427_17905.
* Chloroxanthin <=> Demethylspheroidene (R07534, EC 1.3.99.27). Catalysed by 1-hydroxycarotenoid 3,4-desaturase: DK427_17915.
* Demethylspheroidene <=> Spheroidene. Demethylspheroidene + S-Adenosyl-L-methionine <=> Spheroidene + S-Adenosyl-L-homocysteine (R07535, EC 2.1.1.210). Catalysed by demethylspheroidene O-methyltransferase: DK427_17905.
* Spheroidene <=> Hydroxyspheroidene. Spheroidene + H2O <=> Hydroxyspheroidene (R07536, EC 4.2.1.131). Catalysed by carotenoid 1,2-hydratase: DK427_17920.
* Spheroidenone <=> Hydroxyspheroidenone. Spheroidenone + H2O <=> Hydroxyspheroidenone (R07539, EC 4.2.1.131). Catalysed by carotenoid 1,2-hydratase: DK427_17920.
* Dimethylallyl diphosphate <=> tRNA containing 6-isopentenyladenosine. Dimethylallyl diphosphate + tRNA adenine <=> Diphosphate + tRNA containing 6-isopentenyladenosine (R01122, EC 2.5.1.75). Catalysed by tRNA dimethylallyltransferase: DK427_00205.
* Dimethylallyl diphosphate <=> 1-Hydroxy-2-methyl-2-butenyl 4-diphosphate. Dimethylallyl diphosphate + 2 Oxidized ferredoxin + H2O <=> 1-Hydroxy-2-methyl-2-butenyl 4-diphosphate + 2 Reduced ferredoxin + 2 H+ (R08210, EC 1.17.7.4). Catalysed by 4-hydroxy-3-methylbut-2-en-1-yl diphosphate reductase: DK427_03330.
* Menaquinone <=> Menaquinol. Menaquinone + H+ + NADH <=> Menaquinol + NAD+ (R02964, EC 1.6.5.2). Catalysed by NAD(P)H dehydrogenase (quinone): DK427_10650.
* Phylloquinol <=> Phylloquinone. Phylloquinone + NADH + H+ <=> Phylloquinol + NAD+ (R03816, EC 1.6.5.2). Catalysed by NAD(P)H dehydrogenase (quinone): DK427_10650.
* Diacetyl <=> (S)-Acetoin. Diacetyl + NADH + H+ <=> (S)-Acetoin + NAD+ (R09078, EC 1.1.1.304). Catalysed by meso-butanediol dehydrogenase / (S,S)-butanediol dehydrogenase / diacetyl reductase: DK427_05525, DK427_16470.
* 2-Oxoglutarate <=> Succinyl-CoA. 2-Oxoglutarate + CoA + NAD+ <=> Succinyl-CoA + CO2 + NADH + H+ (R08549, EC 1.2.1.105). Catalysed by 2-oxoglutarate dehydrogenase E1 component: sucA (DK427_01945); dihydrolipoyl dehydrogenase: DK427_01965, lpdA, DK427_12520; 2-oxoglutarate dehydrogenase E2 component (dihydrolipoamide succinyltransferase): DK427_01955.
* L-Glutamate <=> 2-Oxoglutarate. 2 L-Glutamate + NADP+ <=> L-Glutamine + 2-Oxoglutarate + NADPH + H+ (R00114, EC 1.4.1.13). Catalysed by glutamate synthase (NADPH) large chain: DK427_25215; glutamate synthase (NADPH) small chain: gltD (DK427_25210).
* L-Glutamate <=> L-Glutamyl 5-phosphate. ATP + L-Glutamate <=> ADP + L-Glutamyl 5-phosphate (R00239, EC 2.7.2.11). Catalysed by glutamate 5-kinase: DK427_23925.
* L-Glutamate <=> N-Acetyl-L-glutamate. Acetyl-CoA + L-Glutamate <=> CoA + N-Acetyl-L-glutamate (R00259, EC 2.3.1.1). Catalysed by glutamate N-acetyltransferase / amino-acid N-acetyltransferase: DK427_03550.
* N-Acetyl-L-glutamate <=> N-Acetyl-L-glutamate 5-phosphate. ATP + N-Acetyl-L-glutamate <=> ADP + N-Acetyl-L-glutamate 5-phosphate (R02649, EC 2.7.2.8). Catalysed by acetylglutamate kinase: argB (DK427_24015).
* Uroporphyrinogen I <=> Coproporphyrinogen I. Uroporphyrinogen I <=> Coproporphyrinogen I + 4 CO2 (R04972, EC 4.1.1.37). Catalysed by uroporphyrinogen decarboxylase: DK427_03655.
* Protoporphyrin <=> Magnesium protoporphyrin. ATP + Protoporphyrin + Magnesium cation + H2O <=> ADP + Orthophosphate + Magnesium protoporphyrin + 2 H+ (R03877, EC 6.6.1.1). Catalysed by magnesium chelatase subunit H: DK427_18015; magnesium chelatase subunit D: bchD (DK427_17950); magnesium chelatase subunit I: bchI (DK427_17955).
* Magnesium protoporphyrin monomethyl ester <=> 13(1)-Hydroxy-magnesium-protoporphyrin IX 13-monomethyl ester. Magnesium protoporphyrin monomethyl ester + NADPH + H+ + Oxygen <=> 13(1)-Hydroxy-magnesium-protoporphyrin IX 13-monomethyl ester + NADP+ + H2O (R06265, EC 1.14.13.81). Catalysed by magnesium-protoporphyrin IX monomethyl ester (oxidative) cyclase: acsF (DK427_17970).
* 13(1)-Hydroxy-magnesium-protoporphyrin IX 13-monomethyl ester <=> 13(1)-Oxo-magnesium-protoporphyrin IX 13-monomethyl ester. 13(1)-Hydroxy-magnesium-protoporphyrin IX 13-monomethyl ester + NADPH + H+ + Oxygen <=> 13(1)-Oxo-magnesium-protoporphyrin IX 13-monomethyl ester + NADP+ + 2 H2O (R06266, EC 1.14.13.81). Catalysed by magnesium-protoporphyrin IX monomethyl ester (oxidative) cyclase: acsF.
* 13(1)-Oxo-magnesium-protoporphyrin IX 13-monomethyl ester <=> Divinylprotochlorophyllide. 13(1)-Oxo-magnesium-protoporphyrin IX 13-monomethyl ester + NADPH + H+ + Oxygen <=> Divinylprotochlorophyllide + NADP+ + 2 H2O (R06267, EC 1.14.13.81). Catalysed by magnesium-protoporphyrin IX monomethyl ester (oxidative) cyclase: acsF.
* Heme <=> Heme O. Heme + H2O + trans,trans-Farnesyl diphosphate <=> Heme O + Diphosphate (R07411, EC 2.5.1.141). Catalysed by heme o synthase: DK427_25240.
* Heme O <=> Heme A. Heme O + H2O + 2 Acceptor <=> Heme A + 2 Reduced acceptor (R07412, EC 1.17.99.9). Catalysed by heme a synthase: DK427_21310.
* Heme <=> Biliverdin-IX-delta. Heme + 3 Reduced acceptor + 3 Oxygen <=> Biliverdin-IX-delta + CO + Fe2+ + 3 Acceptor + 3 H2O (R11816, EC 1.14.99.58). Catalysed by heme oxygenase (biliverdin-IX-beta and delta-forming): DK427_07785.
* 3-Phospho-D-glycerate <=> 3-Phospho-D-glyceroyl phosphate. ATP + 3-Phospho-D-glycerate <=> ADP + 3-Phospho-D-glyceroyl phosphate (R01512, EC 2.7.2.3). Catalysed by phosphoglycerate kinase: pgk (DK427_01320).
* 3-Phospho-D-glycerate <=> 3-Phosphonooxypyruvate. 3-Phospho-D-glycerate + NAD+ <=> 3-Phosphonooxypyruvate + NADH + H+ (R01513, EC 1.1.1.95). Catalysed by D-3-phosphoglycerate dehydrogenase / 2-oxoglutarate reductase: DK427_13210, DK427_14280, DK427_18315.
* L-Serine <=> Pyruvate. L-Serine <=> Pyruvate + Ammonia (R00220, EC 4.3.1.17, 4.3.1.19). Catalysed by L-serine dehydratase: DK427_04510, DK427_07905; threonine dehydratase: ilvA (DK427_21655).
* L-Serine <=> O-Phospho-L-serine. O-Phospho-L-serine + H2O <=> L-Serine + Orthophosphate (R00582, EC 3.1.3.3). Catalysed by phosphoserine phosphatase: serB (DK427_00210).
* O-Phospho-L-serine <=> 3-Phosphonooxypyruvate. O-Phospho-L-serine + 2-Oxoglutarate <=> 3-Phosphonooxypyruvate + L-Glutamate (R04173, EC 2.6.1.52). Catalysed by phosphoserine aminotransferase: DK427_04650, DK427_12670.
* L-Cystathionine <=> L-Homocysteine. L-Cystathionine + H2O <=> L-Homocysteine + Ammonia + Pyruvate (R01286, EC 4.4.1.13). Catalysed by cysteine-S-conjugate beta-lyase: metC (DK427_09550).
* L-Homocysteine <=> L-Methionine. 5-Methyltetrahydrofolate + L-Homocysteine <=> Tetrahydrofolate + L-Methionine (R00946, EC 2.1.1.13). Catalysed by 5-methyltetrahydrofolate--homocysteine methyltransferase: DK427_23335.
* 2-(2'-Methylthio)ethylmalic acid <=> 3-(2'-Methylthio)ethylmalic acid (R08620, EC 4.2.1.170). Catalysed by 3-isopropylmalate/(R)-2-methylmalate dehydratase large subunit: leuC.
* 2-Oxo-5-methylthiopentanoic acid <=> Homomethionine. 2-Oxo-5-methylthiopentanoic acid + L-Amino acid <=> Homomethionine + 2-Oxo acid (R08622, EC 2.6.1.-). Catalysed by branched-chain amino acid aminotransferase: DK427_03285, DK427_17530.
* D-Glycerate <=> 2-Phospho-D-glycerate. D-Glycerate + ATP <=> 2-Phospho-D-glycerate + ADP (R08572, EC 2.7.1.165). Catalysed by glycerate 2-kinase: DK427_04360, DK427_08970, DK427_21155.
* 2-Phospho-D-glycerate <=> Phosphoenolpyruvate. 2-Phospho-D-glycerate <=> Phosphoenolpyruvate + H2O (R00658, EC 4.2.1.11). Catalysed by enolase 1/2/3: DK427_04335, DK427_12370.
* 2-Phospho-D-glycerate <=> 3-Phospho-D-glycerate (R01518, EC 5.4.2.11). Catalysed by 2,3-bisphosphoglycerate-dependent phosphoglycerate mutase: DK427_03260.
* Ammonia <=> L-Glutamine. L-Glutamine + H2O <=> L-Glutamate + Ammonia (R00256, EC 3.5.1.2, 3.5.1.38, 6.3.5.5). Catalysed by glutaminase: DK427_17155; carbamoyl-phosphate synthase large subunit: DK427_10270; carbamoyl-phosphate synthase small subunit: DK427_10465; glutamin-(asparagin-)ase: DK427_14455; phosphoribosylformylglycinamidine synthase subunit PurQ / glutaminase: DK427_01710.
* L-Proline <=> (S)-1-Pyrroline-5-carboxylate. L-Proline + NAD+ <=> (S)-1-Pyrroline-5-carboxylate + NADH + H+ (R01248, EC 1.5.1.2). Catalysed by pyrroline-5-carboxylate reductase: DK427_03145.
* L-Proline <=> (S)-1-Pyrroline-5-carboxylate. L-Proline + NADP+ <=> (S)-1-Pyrroline-5-carboxylate + NADPH + H+ (R01251, EC 1.5.1.2). Catalysed by pyrroline-5-carboxylate reductase: DK427_03145.
* L-Proline <=> (S)-1-Pyrroline-5-carboxylate. L-Proline + Quinone <=> (S)-1-Pyrroline-5-carboxylate + Hydroquinone (R01253, EC 1.5.5.2). Catalysed by RHH-type transcriptional regulator, proline utilization regulon repressor / proline dehydrogenase / delta 1-pyrroline-5-carboxylate dehydrogenase: putA (DK427_00705).
* ATP + Glycerol <=> ADP + sn-Glycerol 3-phosphate (R00847, EC 2.7.1.30). Catalysed by glycerol kinase: glpK (DK427_18960).
* CDP-diacylglycerol <=> Phosphatidylserine. CDP-diacylglycerol + L-Serine <=> CMP + Phosphatidylserine (R01800, EC 2.7.8.8). Catalysed by CDP-diacylglycerol---serine O-phosphatidyltransferase: DK427_07620.
* Phosphatidylserine <=> Phosphatidylethanolamine. Phosphatidylserine <=> Phosphatidylethanolamine + CO2 (R02055, EC 4.1.1.65). Catalysed by phosphatidylserine decarboxylase: DK427_07625.
* Phosphatidate <=> CDP-diacylglycerol. CTP + Phosphatidate <=> Diphosphate + CDP-diacylglycerol (R01799, EC 2.7.7.41). Catalysed by phosphatidate cytidylyltransferase: DK427_07520.
* Phosphatidate <=> 1-Acyl-sn-glycerol 3-phosphate. Phosphatidate + CoA <=> 1-Acyl-sn-glycerol 3-phosphate + Acyl-CoA (R02241, EC 2.3.1.51). Catalysed by 1-acyl-sn-glycerol-3-phosphate acyltransferase: DK427_06860, DK427_16225.
* 1,2-Diacyl-sn-glycerol <=> Phosphatidate. ATP + 1,2-Diacyl-sn-glycerol <=> ADP + Phosphatidate (R02240, EC 2.7.1.107). Catalysed by diacylglycerol kinase (ATP): DK427_21650.
* Phosphatidylethanolamine <=> Phosphatidyl-N-methylethanolamine. S-Adenosyl-L-methionine + Phosphatidylethanolamine <=> S-Adenosyl-L-homocysteine + Phosphatidyl-N-methylethanolamine (R02056, EC 2.1.1.17). Catalysed by phosphatidylethanolamine/phosphatidyl-N-methylethanolamine N-methyltransferase: DK427_05695, DK427_15430.
* Phosphatidyl-N-methylethanolamine <=> Phosphatidyl-N-dimethylethanolamine. S-Adenosyl-L-methionine + Phosphatidyl-N-methylethanolamine <=> S-Adenosyl-L-homocysteine + Phosphatidyl-N-dimethylethanolamine (R03424, EC 2.1.1.71). Catalysed by phosphatidylethanolamine/phosphatidyl-N-methylethanolamine N-methyltransferase: DK427_05695, DK427_15430.
* Phosphatidyl-N-dimethylethanolamine <=> Phosphatidylcholine. S-Adenosyl-L-methionine + Phosphatidyl-N-dimethylethanolamine <=> S-Adenosyl-L-homocysteine + Phosphatidylcholine (R01320, EC 2.1.1.71). Catalysed by phosphatidylethanolamine/phosphatidyl-N-methylethanolamine N-methyltransferase: DK427_05695, DK427_15430.
* ADP <=> ATP. ATP + NDP <=> ADP + Nucleoside triphosphate (R00331, EC 2.7.4.6). Catalysed by nucleoside-diphosphate kinase: DK427_21830.
* L-Glutamate 5-semialdehyde <=> L-Glutamyl 5-phosphate. L-Glutamate 5-semialdehyde + Orthophosphate + NADP+ <=> L-Glutamyl 5-phosphate + NADPH + H+ (R03313, EC 1.2.1.41). Catalysed by glutamate-5-semialdehyde dehydrogenase: DK427_23930.
* N-Acetyl-L-glutamate 5-semialdehyde <=> N-Acetyl-L-glutamate 5-phosphate. N-Acetyl-L-glutamate 5-semialdehyde + Orthophosphate + NADP+ <=> N-Acetyl-L-glutamate 5-phosphate + NADPH + H+ (R03443, EC 1.2.1.38). Catalysed by N-acetyl-gamma-glutamyl-phosphate reductase: argC (DK427_21605).
* L-Ornithine <=> Putrescine. L-Ornithine <=> Putrescine + CO2 (R00670, EC 4.1.1.17). Catalysed by ornithine decarboxylase: DK427_02615, DK427_06790.
* sn-Glycerol 3-phosphate <=> Glycerone phosphate. sn-Glycerol 3-phosphate + NAD+ <=> Glycerone phosphate + NADH + H+ (R00842, EC 1.1.1.94). Catalysed by glycerol-3-phosphate dehydrogenase (NAD(P)+): DK427_24090.
* sn-Glycerol 3-phosphate <=> Glycerone phosphate. sn-Glycerol 3-phosphate + NADP+ <=> Glycerone phosphate + NADPH + H+ (R00844, EC 1.1.1.94). Catalysed by glycerol-3-phosphate dehydrogenase (NAD(P)+): DK427_24090.
* sn-Glycerol 3-phosphate <=> Glycerone phosphate. sn-Glycerol 3-phosphate + FAD <=> Glycerone phosphate + FADH2 (R00848, EC 1.1.5.3). Catalysed by glycerol-3-phosphate dehydrogenase: DK427_18965.
* sn-Glycerol 3-phosphate <=> 1-Acyl-sn-glycerol 3-phosphate. Acyl phosphate + sn-Glycerol 3-phosphate <=> 1-Acyl-sn-glycerol 3-phosphate + Orthophosphate (R12241, EC 2.3.1.275). Catalysed by acyl phosphate:glycerol-3-phosphate acyltransferase: DK427_21915.
* D-Ribulose 5-phosphate <=> D-Xylulose 5-phosphate (R01529, EC 5.1.3.1). Catalysed by ribulose-phosphate 3-epimerase: DK427_03415.

Name of this pathway: Biosynthesis of secondary metabolites - Methylobacterium radiodurans
KEGG pathway meti01110
